Benzoate degradation in Corynebacterium pseudotuberculosis Cp162
Subsystem of Path2Models BMID000000142446, a genome-scale metabolic model of Corynebacterium pseudotuberculosis Cp162. It holds 1 reaction and 1 gene.
The model assigns no subsystems; reactions are grouped by the KEGG pathway of their KEGG reaction, so a group may be only a fragment of its pathway. Arrows are two-way because the pipeline did not curate directions.

1. (S)-3-Hydroxybutanoyl-CoA hydro-lyase (MNXR1863_i), EC 4.2.1.-, 4.2.1.116, 4.2.1.17, 4.2.1.55
   H2O + crotonoyl-CoA(4-) ⇌ (S)-3-hydroxybutanoyl-CoA(4-)  (intracellular)
   Genes: Cp162_0610
   KEGG R03026